One subsystem of AGORA2 Helicobacter bilis ATCC 43879, a genome-scale metabolic model of Helicobacter bilis ATCC 43879, version 2.01: 17 reactions and 8 genes.
Reactions are grouped by the subsystem they have in other AGORA2 strains.

1. 8-amino-7-oxononanoate synthase, EC 2.3.1.47
   L-alanine + proton + Pimeloyl-CoA <-> 8-Amino-7-oxononanoate + Carbon dioxide + Coenzyme A  (cytoplasm)

2. adenosylmethionine-8-amino-7-oxononanoate transaminase, EC 2.6.1.62
   8-Amino-7-oxononanoate + S-Adenosyl-L-methionine <-> S-Adenosyl-4-methylthio-2-oxobutanoate + 7,8-Diaminononanoate  (cytoplasm)
   Genes: 613026.4.269.peg

3. dethiobiotin synthase, EC 6.3.3.3
   ATP + Carbon dioxide + 7,8-Diaminononanoate -> ADP + Dethiobiotin + 3 proton + hydrogenphosphate  (cytoplasm)
   Genes: 613026.4.1810.peg

4. Biotin synthase, EC 2.8.1.6
   S-Adenosyl-L-methionine + Dethiobiotin + Sulfur -> Biotin + 5-Deoxyadenosine + proton + L-methionine  (cytoplasm)
   Genes: 613026.4.362.peg

5. 8-amino-7-oxononanoate synthase (pimeloyl-ACP), EC 2.3.1.47
   L-alanine + proton + Pimeloyl-ACP <-> 8-Amino-7-oxononanoate + acyl carrier protein + Carbon dioxide  (cytoplasm)
   Genes: 613026.4.peg.270

6. biotin-[acetyl-CoA-carboxylase] ligase, irreversible, EC 6.2.1.11, 6.3.4.9, 6.3.4.10, 6.3.4.11, 6.3.4.15
   Biotinyl-5-AMP + Diphosphate -> ATP + Biotin + proton  (cytoplasm)
   Genes: 613026.4.peg.952

7. biotin-carboxyl-carrier-protein:carbon-dioxide ligase (ADP-forming)
   Holocarboxylase (biotin covalent bound to Lys residue of apoC) + ATP + Bicarbonate -> ADP + Carboxybiotin-carboxyl-carrier protein + proton + hydrogenphosphate  (cytoplasm)
   Genes: 613026.4.peg.1690 and 613026.4.peg.1691 and 613026.4.peg.952

8. Malonyl-CoA methyltransferase BioC, EC 2.1.1.197
   S-Adenosyl-L-methionine + Malonyl-CoA -> S-Adenosyl-L-homocysteine + Malonyl-CoA methyl ester  (cytoplasm)

9. Malonyl-CoA condensation catalyzed by FabH
   proton + Malonyl-[acyl-carrier protein] + Malonyl-CoA methyl ester -> 3-ketoglutaryl-ACP methyl ester + Carbon dioxide + Coenzyme A  (cytoplasm)

10. 3-ketoacyl-ACP-reductase (FabG)
   3-ketoglutaryl-ACP methyl ester + proton + Nicotinamide adenine dinucleotide phosphate - reduced -> 3-hydroxyglutaryl-ACP methyl ester + Nicotinamide adenine dinucleotide phosphate  (cytoplasm)

11. 3-hydroxyacyl-ACP-dehydratase (FabZ)
   3-hydroxyglutaryl-ACP methyl ester -> Enoylglutaryl-ACP methyl ester + Water  (cytoplasm)

12. Enoyl-ACP-reductase (FabI)
   Enoylglutaryl-ACP methyl ester + proton + Nicotinamide adenine dinucleotide phosphate - reduced -> Glutaryl-ACP methyl ester + Nicotinamide adenine dinucleotide phosphate  (cytoplasm)

13. Glutaryl-ACP condensation catalyzed by FabB or FabF
   Glutaryl-ACP methyl ester + proton + Malonyl-[acyl-carrier protein] -> 3-ketopimeloyl-ACP methyl ester + acyl carrier protein + Carbon dioxide  (cytoplasm)

14. 3-ketoacyl-ACP-reductase (FabG)
   3-ketopimeloyl-ACP methyl ester + proton + Nicotinamide adenine dinucleotide phosphate - reduced -> 3-hydroxypimeloyl-ACP methyl ester + Nicotinamide adenine dinucleotide phosphate  (cytoplasm)

15. 3-hydroxyacyl-ACP-dehydratase (FabZ)
   3-hydroxypimeloyl-ACP methyl ester -> Enoylpimeloyl-ACP methyl ester + Water  (cytoplasm)

16. Enoyl-ACP-reductase (FabI)
   Enoylpimeloyl-ACP methyl ester + proton + Nicotinamide adenine dinucleotide phosphate - reduced -> Nicotinamide adenine dinucleotide phosphate + Pimeloyl-ACP methyl ester  (cytoplasm)

17. Cleavage of ester from pimeloyl-ACP methyl ester (BioH), EC 3.1.1.85
   Water + Pimeloyl-ACP methyl ester -> proton + methanol + Pimeloyl-ACP  (cytoplasm)
   Genes: 613026.4.1555_7.peg

Genes: 613026.4.269.peg, 613026.4.peg.270, 613026.4.peg.952, 613026.4.peg.1690, 613026.4.peg.1691, 613026.4.362.peg, 613026.4.1810.peg, 613026.4.1555_7.peg

Subsystem: Biotin metabolism